alpha-Linolenic acid metabolism in Marinitoga piezophila (strain DSM 14283 / JCM 11233 / KA3)
Subsystem of Path2Models BMID000000142027, a genome-scale metabolic model of Marinitoga piezophila (strain DSM 14283 / JCM 11233 / KA3). It holds 4 reactions and 2 genes.
The model assigns no subsystems; reactions are grouped by the KEGG pathway of their KEGG reaction, so a group may be only a fragment of its pathway. Arrows are two-way because the pipeline did not curate directions.

reaction | equation | compartment | EC | gene rule | PMID
MNXR60559_i: R07902 | H2O + jasmonoyl-CoA ⇌ H(+) + CoA + (+)-7-iso-jasmonate | intracellular | 3.1.2.20, 3.2.1.- | MetaCyc_GI5V_475_MONOMER | -
MNXR17649_i: R07890 | H(+) + NADH(2-) + OPC8-3-ketoacyl-CoA ⇌ OPC8-3-hydroxyacyl-CoA + NAD(+) | intracellular | 1.1.1.211, 1.1.1.35 | MetaCyc_GI5V_526_MONOMER | -
MNXR17653_i: R07894 | H(+) + NADH(2-) + OPC6-3-ketoacyl-CoA ⇌ OPC6-3-hydroxyacyl-CoA + NAD(+) | intracellular | 1.1.1.211, 1.1.1.35 | MetaCyc_GI5V_526_MONOMER | -
MNXR17657_i: R07898 | H(+) + NADH(2-) + OPC4-3-ketoacyl-CoA ⇌ OPC4-3-hydroxyacyl-CoA + NAD(+) | intracellular | 1.1.1.211, 1.1.1.35 | MetaCyc_GI5V_526_MONOMER | -